Cardiolipin Biosynthesis CL(18:2(9Z,12Z)/18:2(9Z,12Z)/14:0/20:4(5Z,8Z,11Z,14Z)) (SMP0217612)

Organism: Homo sapiens
Category: Metabolite Pathway / Metabolic

Description:
Cardiolipin (CL) is an important component of the inner mitochondrial membrane where it constitutes about 20% of the total lipid composition. It is essential for the optimal function of numerous enzymes that are involved in mitochondrial energy metabolism (Wikipedia). Cardiolipin biosynthesis occurs mainly in the mitochondria, but there also exists an alternative synthesis route for CDP-diacylglycerol that takes place in the endoplasmic reticulum. This second route may supplement this pathway. All membrane-localized enzymes are coloured dark green in the image. First, dihydroxyacetone phosphate (or glycerone phosphate) from glycolysis is used by the cytosolic enzyme glycerol-3-phosphate dehydrogenase [NAD(+)] to synthesize sn-glycerol 3-phosphate. Second, the mitochondrial outer membrane enzyme glycerol-3-phosphate acyltransferase esterifies an acyl-group to the sn-1 position of sn-glycerol 3-phosphate to form 1-acyl-sn-glycerol 3-phosphate (lysophosphatidic acid or LPA). Third, the enzyme 1-acyl-sn-glycerol-3-phosphate acyltransferase converts LPA into phosphatidic acid (PA or 1,2-diacyl-sn-glycerol 3-phosphate) by esterifying an acyl-group to the sn-2 position of the glycerol backbone. PA is then transferred to the inner mitochondrial membrane to continue cardiolipin synthesis. Fourth, magnesium-dependent phosphatidate cytidylyltransferase catalyzes the conversion of PA into CDP-diacylglycerol. Fifth, CDP-diacylglycerol--glycerol-3-phosphate 3-phosphatidyltransferase synthesizes phosphatidylglycerophosphate (PGP). Sixth, phosphatidylglycerophosphatase and protein-tyrosine phosphatase dephosphorylates PGP to form phosphatidylglycerol (PG). Last, cardiolipin synthase catalyzes the synthesis of cardiolipin by transferring a phosphatidyl group from a second CDP-diacylglycerol to PG. It requires a divalent metal cation cofactor.

References:
PMID 16678169, PMID 21173190, PMID 22409430, PMID 16460752, PMID 24549054, PMID 7772607, PMID 14702039, PMID 17974005